C3R12 (sirno/niche_expansion_data): Fatty Acid Metabolism
Organism: an organism or community that the file does not name
6 reactions and 5 genes.
The model file names no subsystems; reactions are grouped by the subsystem or pathway that their identifiers have in BiGG, VMH, KEGG or MetaCyc, so a group may be only a fragment of its pathway.

reaction | equation | compartment | EC | gene rule | PMID
Palmitoyl CoA desaturase  n C160CoA   n C161CoA | H+ + NADPH + O2 + Palmitoyl-CoA (n-C16:0CoA) → 2 H2O + Hexadecenoyl-CoA (n-C16:1CoA) + NADP+ | cytosol | 1.14.19.1 | SEED_fig_6666666_304729_peg_2617 | -
Stearoyl CoA desaturase  n C180CoA   n C181CoA | H+ + NADPH + O2 + Stearoyl-CoA (n-C18:0CoA) → 2 H2O + NADP+ + Octadecenoyl-CoA (n-C18:1CoA) | cytosol | 1.14.19.1 | SEED_fig_6666666_304729_peg_2617 | -
Fatty acid oxidation (tetradecanoate) | ATP + 7 CoA + 6 FAD + 6 H2O + 6 NAD+ + Tetradecanoate (n-C14:0) → 7 Acetyl-CoA + AMP + 6 FADH2 + 6 H+ + 6 NADH + Diphosphate | cytosol | - | SEED_fig_6666666_304729_peg_1600 and SEED_fig_6666666_304729_peg_1601 and SEED_fig_6666666_304729_peg_3654 and SEED_fig_6666666_304729_peg_538 | -
Fatty acid oxidation (n-C16:0) | ATP + 8 CoA + 7 FAD + 7 H2O + Hexadecanoate (n-C16:0) + 7 NAD+ → 8 Acetyl-CoA + AMP + 7 FADH2 + 7 H+ + 7 NADH + Diphosphate | cytosol | - | SEED_fig_6666666_304729_peg_1600 and SEED_fig_6666666_304729_peg_1601 and SEED_fig_6666666_304729_peg_3654 and SEED_fig_6666666_304729_peg_538 | -
Fatty acid oxidation (octadecanoate) | ATP + 9 CoA + 8 FAD + 8 H2O + 8 NAD+ + Octadecanoate (n-C18:0) → 9 Acetyl-CoA + AMP + 8 FADH2 + 8 H+ + 8 NADH + Diphosphate | cytosol | - | SEED_fig_6666666_304729_peg_1600 and SEED_fig_6666666_304729_peg_1601 and SEED_fig_6666666_304729_peg_3654 and SEED_fig_6666666_304729_peg_538 | -
FAS200 | 3 H+ + Malonyl-CoA + 2 NADPH + Octadecanoate (n-C18:0) → CO2 + CoA + H2O + 2 NADP+ + Arachidic acid | cytosol | - | - | -